Starch and sucrose metabolism in Escherichia coli KTE5
Subsystem of AGORA2 Escherichia coli KTE5, a genome-scale metabolic model of Escherichia coli KTE5, version 2.01. It holds 26 reactions and 28 genes.

1. Amylomaltase (maltotriose), EC 2.4.1.25
   Maltose + maltotriose -> D-glucose + Maltotetraose  (cytosol)
   Genes: WCE_RS06805

2. beta-glucosidase (methyl-alpha-D-glucoside), EC 3.2.1.21
   H2O + alpha-Methyl-D-glucoside <-> D-glucose + methanol  (cytosol)
   Genes: WP_000871492.1

3. beta-glucosidase, EC 3.2.1.21
   H2O + beta-Methylglucoside <-> D-glucose + methanol  (cytosol)
   Genes: WP_000871492.1

4. Maltose phosphorylase, EC 2.4.1.8
   Maltose + phosphate <-> beta D-Glucose 1-phosphate + D-glucose  (cytosol)
   Genes: WCE_RS17975 and WCE_RS17975

5. alpha,alpha-Trehalose:orthophosphate beta-D-glucosyltransferase, EC 2.4.1.64
   phosphate + Trehalose <-> beta D-Glucose 1-phosphate + D-glucose  (cytosol)
   Genes: WCE_RS17975 and WCE_RS17975

6. Sucrose:sucrose 1F-beta-D-fructosyltransferase
   2 Sucrose <-> 1F-beta-D-Fructosylsucrose + D-glucose  (cytosol)
   Genes: WP_001298298.1 or WCE_RS21215

7. Amylomaltase (maltotetraose), EC 2.4.1.25
   Maltose + Maltotetraose -> D-glucose + maltopentaose  (cytosol)
   Genes: WCE_RS06805

8. Amylomaltase (maltopentaose), EC 2.4.1.25
   Maltose + maltopentaose -> D-glucose + Maltohexaose  (cytosol)
   Genes: WCE_RS06805

9. Amylomaltase (maltohexaose), EC 2.4.1.25
   Maltose + Maltohexaose -> D-glucose + maltoheptaose  (cytosol)
   Genes: WCE_RS06805

10. Maltodextrin phosphorylase (maltoheptaose), EC 2.4.1.1
   maltoheptaose + phosphate <-> D-Glucose 1-phosphate + Maltohexaose  (cytosol)
   Genes: WP_000081889.1 or WCE_RS06800

11. 3 phospho D glyceroyl phosphate alpha D glucose 1 phosphate 6 phosphotransferase
   3-Phospho-D-glyceroyl phosphate + D-Glucose 1-phosphate -> 3-Phospho-D-glycerate + Alpha-D-Glucose 1,6-bisphosphate  (cytosol)
   Genes: WCE_RS04220

12. D Glucose 1 phosphate D glucose 1 phosphate 6 phosphotransferase irreversible
   2 D-Glucose 1-phosphate + H+ -> Alpha-D-Glucose 1,6-bisphosphate + D-glucose  (cytosol)
   Genes: WP_001297976.1

13. Maltodextrin phosphorylase (maltopentaose), EC 2.4.1.1
   maltopentaose + phosphate <-> D-Glucose 1-phosphate + Maltotetraose  (cytosol)
   Genes: WP_000081889.1 or WCE_RS06800

14. Maltodextrin phosphorylase (maltohexaose), EC 2.4.1.1
   Maltohexaose + phosphate <-> D-Glucose 1-phosphate + maltopentaose  (cytosol)
   Genes: WCE_RS06800 or WP_000081889.1

15. 1,4-beta-D-Glucan glucohydrolase, EC 3.2.1.21
   cellobiose + H2O -> 2 D-glucose  (cytosol)
   Genes: WP_000871492.1

16. beta-glucoside kinase, cellobiose kinase
   ATP + cellobiose -> 6-Phospho-beta-D-glucosyl-(1,4)-D-glucose + ADP + H+  (cytosol)
   Genes: WP_001116600.1 or WCE_RS20470

17. glycogen synthase (ADPGlc), EC 2.4.1.21
   ADP alpha-D-glucoside(2-) -> ADP + Glycogen + H+  (cytosol)
   Genes: WCE_RS06700

18. glycogen phosphorylase
   Glycogen + phosphate -> D-Glucose 1-phosphate  (cytosol)
   Genes: (WP_000081889.1 or WCE_RS06800) or (WP_000993444.1 or WCE_RS06705)

19. Alpha-Glucosidase, EC 3.2.1.20
   H2O + Maltose -> 2 D-glucose  (cytosol)
   Genes: WP_000695435.1 or WCE_RS23830

20. maltose-6-phosphate hydrolase, EC 3.2.1.122
   H2O + Maltose 6-phosphate -> D-Glucose 6-phosphate + D-glucose  (cytosol)

21. alpha,alpha-trehalose-phosphate synthase (UDP-forming), EC 2.4.1.15
   D-Glucose 6-phosphate + UDPglucose -> H+ + alpha,alpha-Trehalose 6-phosphate + UDP  (cytosol)
   Genes: WCE_RS15675

22. trehalose-6-phosphate hydrolase, EC 3.2.1.93
   H2O + alpha,alpha-Trehalose 6-phosphate -> D-Glucose 6-phosphate + D-glucose  (cytosol)
   Genes: WCE_RS02105

23. trehalose-phosphatase, EC 3.1.3.12
   H2O + alpha,alpha-Trehalose 6-phosphate -> phosphate + Trehalose  (cytosol)
   Genes: WCE_RS15670

24. Alpha, Alpha-Trehalase, EC 3.2.1.28
   H2O + Trehalose -> 2 D-glucose  (cytosol)
   Genes: (WCE_RS19845 or WP_000934214.1 or WP_000841739.1) or WCE_RS06205 or (WCE_RS17000 or WP_000945903.1)

25. maltose O-acetyltransferase, EC 2.3.1.79
   Acetyl-CoA + Maltose <-> Acetyl-maltose + CoA  (cytosol)
   Genes: WCE_RS23555 or WP_000102543.1

26. UDPglucose Pyrophosphohydrolase, EC 3.6.1.45, 3.6.1.8, 3.6.1.9
   H2O + UDPglucose -> D-Glucose 1-phosphate + 2 H+ + UMP  (cytosol)
   Genes: WCE_RS23450

Genes: WCE_RS06805, WP_000871492.1, WP_001116600.1, WCE_RS20470, WCE_RS04220, WP_001297976.1, WP_000081889.1, WCE_RS06800, WP_000993444.1, WCE_RS06705, WCE_RS06700, WP_000695435.1, WCE_RS23830, WCE_RS23555, WP_000102543.1, WCE_RS17975, WP_001298298.1, WCE_RS21215, WCE_RS02105, WCE_RS15670, WCE_RS15675, WCE_RS19845, WP_000934214.1, WP_000841739.1, WCE_RS06205, WCE_RS17000, WP_000945903.1, WCE_RS23450